Cardiolipin Biosynthesis CL(8:0/i-12:0/i-13:0/21:0) (SMP0429559)

Organism: Mus musculus
Category: Metabolite Pathway / Metabolic

Reactions among these elements
1. Dihydroxyacetone phosphate + NADH => Glycerol 3-phosphate + NAD; catalyst: Glycerol-3-phosphate dehydrogenase [NAD(+)], cytoplasmic (Gpd1)
2. Octanoyl-CoA + Glycerol 3-phosphate => Coenzyme A + LysoPA(8:0/0:0); catalyst: Glycerol-3-phosphate acyltransferase (Gpam)
3. LysoPA(8:0/0:0) + Isododecanoyl-CoA => Coenzyme A + PA(8:0/i-12:0); catalyst: 1-Acyl-sn-glycerol-3-phosphate acyltransferase epsilon

Proteins
Glycerol-3-phosphate dehydrogenase [NAD(+)], cytoplasmic (Gpd1, P13707); Glycerol-3-phosphate dehydrogenase [NAD(+)], cytoplasmic (Gpd1, Q5DTS5); 1-Acyl-sn-glycerol-3-phosphate acyltransferase epsilon (Agpat5, Q9D1E8); 1-acyl-sn-glycerol-3-phosphate acyltransferase epsilon (Agpat5, Q8CGN6); Phosphatidate cytidylyltransferase 2 (Cds2, Q99L43); Phosphatidate cytidylyltransferase 2 (Cds2, Q6NSU1); CDP-diacylglycerol--glycerol-3-phosphate 3-phosphatidyltransferase, mitochondrial (Pgs1, Q8BHF7); CDP-diacylglycerol--glycerol-3-phosphate 3-phosphatidyltransferase, mitochondrial (Pgs1, Q8R4R7); Phosphatidylglycerophosphatase and protein-tyrosine phosphatase 1 (Ptpmt1, Q66GT5); Phosphatidylglycerophosphatase and protein-tyrosine phosphatase 1 (Ptpmt1, Q9D622); Glycerol-3-phosphate acyltransferase; Cardiolipin synthase

Genes in the diagram
Gpam, Crls1

Metabolites
Coenzyme A; Cytidine monophosphate; Cytidine triphosphate; Dihydroxyacetone phosphate; Glycerol 3-phosphate; Hydrogen Ion; Isododecanoyl-CoA; LysoPA(8:0/0:0); NAD; NADH; Octanoyl-CoA; PA(8:0/i-12:0); PG(16:0/16:0); Phosphate; Pyrophosphate; Water

Description
Cardiolipin (CL) is an important component of the inner mitochondrial membrane where it constitutes about 20% of the total lipid composition. It is essential for the optimal function of numerous enzymes that are involved in mitochondrial energy metabolism (Wikipedia). Cardiolipin biosynthesis occurs mainly in the mitochondria, but there also exists an alternative synthesis route for CDP-diacylglycerol that takes place in the endoplasmic reticulum. This second route may supplement this pathway. All membrane-localized enzymes are coloured dark green in the image. First, dihydroxyacetone phosphate (or glycerone phosphate) from glycolysis is used by the cytosolic enzyme glycerol-3-phosphate dehydrogenase [NAD(+)] to synthesize sn-glycerol 3-phosphate. Second, the mitochondrial outer membrane enzyme glycerol-3-phosphate acyltransferase esterifies an acyl-group to the sn-1 position of sn-glycerol 3-phosphate to form 1-acyl-sn-glycerol 3-phosphate (lysophosphatidic acid or LPA). Third, the enzyme 1-acyl-sn-glycerol-3-phosphate acyltransferase converts LPA into phosphatidic acid (PA or 1,2-diacyl-sn-glycerol 3-phosphate) by esterifying an acyl-group to the sn-2 position of the glycerol backbone. PA is then transferred to the inner mitochondrial membrane to continue cardiolipin synthesis. Fourth, magnesium-dependent phosphatidate cytidylyltransferase catalyzes the conversion of PA into CDP-diacylglycerol. Fifth, CDP-diacylglycerol--glycerol-3-phosphate 3-phosphatidyltransferase synthesizes phosphatidylglycerophosphate (PGP). Sixth, phosphatidylglycerophosphatase and protein-tyrosine phosphatase dephosphorylates PGP to form phosphatidylglycerol (PG). Last, cardiolipin synthase catalyzes the synthesis of cardiolipin by transferring a phosphatidyl group from a second CDP-diacylglycerol to PG. It requires a divalent metal cation cofactor.

References
PMID 3027100, PMID 3755721, PMID 3015943, PMID 1721057, PMID 16682971, PMID 16141072